AGORA2 Escherichia coli KTE69: Selenoamino acid metabolism
Organism: Escherichia coli KTE69
3 reactions and 6 genes.

1. Se-Adenosylselenohomocysteine Hydrolase (SEAHCYSHYD), EC 3.3.1.1
   H2O + Se-Adenosylselenohomocysteine → Adenosine + Selenohomocysteine  (cytosol)
   Genes: WP_000997111.1 or A1UA_RS02935

2. Selenate Adenylyltransferase (SELADT), EC 2.7.7.4
   ATP + H+ + selenate → Adenylylselenate + Diphosphate  (cytosol)
   Genes: WP_001259305.1

3. Selenophosphate Synthase (SELNPS), EC 2.7.9.3
   ATP + H2O + Selenide → AMP + phosphate + Selenophosphate  (cytosol)
   Genes: A1UA_RS16340 or (WP_001330288.1 or WP_000371924.1)